Peptidoglycan biosynthesis in Lactobacillus iners DSM 13335
Subsystem of 525328.13 (emmamglass/bacterialvaginosis_interactions), a genome-scale metabolic model of Lactobacillus iners DSM 13335. It holds 8 reactions and 8 genes.
The model file names no subsystems; reactions are grouped by the subsystem or pathway that their identifiers have in BiGG, VMH, KEGG or MetaCyc, so a group may be only a fragment of its pathway.
Gene identifiers with a prefix, such as paci:A4V11_10045, appear to be sequence matches in KEGG and can belong to other species.

- Bactoprenyl diphosphate + H2O => Phosphate + 2 H+ + Undecaprenylphosphate in the cytosol. Undecaprenyl-diphosphate phosphohydrolase (EC 3.6.1.27), encoded by paci:A4V11_10045 or lje:BUE77_03095.
- Undecaprenylphosphate + UDPMurAc(oyl-L-Ala-D-gamma-Glu-L-Lys-D-Ala-D-Ala) <=> MurAc(oyl-L-Ala-D-gamma-Glu-L-Lys-D-Ala-D-Ala)-diphospho- undecaprenol + UMP in the cytosol. Udpmurac(Oyl-L-Ala-D-Gamma-Glu-L-Lys-D-Ala-D-Ala):Undecaprenyl-Phosphate Phospho-N-Acetylmuramoyl-Pentapeptide-Transferase (EC 2.7.8.13), encoded by lga:LGAS_1206.
- UDP-N-acetylmuramoyl-L-alanyl-D-glutamyl-6-carboxy-L-lysyl-D-alanyl- D-alanine + Undecaprenylphosphate <=> Undecaprenyl-diphospho-N-acetylmuramoyl-L-alanyl-D-glutamyl-meso-2-6-diaminopimeloyl-D-alanyl-D-alanine + UMP in the cytosol. Udp-N-Acetylmuramoyl-L-Alanyl-Gamma-D-Glutamyl-Meso-2,6-Diaminopimeloyl-D-Alanyl-D-Alanine:Undecaprenyl-Phosphate Phospho-N-Acetylmuramoyl-Pentapeptide-Transferase (EC 2.7.8.13), encoded by lga:LGAS_1206.
- Undecaprenyl-diphospho-N-acetylmuramoyl-L-alanyl-D-glutamyl-meso-2-6-diaminopimeloyl-D-alanyl-D-alanine + UDP-N-acetylglucosamine <=> Undecaprenyl-diphospho-N-acetylmuramoyl--N-acetylglucosamine-L-ala-D-glu-meso-2-6-diaminopimeloyl-D-ala-D-ala + UDP in the cytosol. Udp-N-Acetyl-D-Glucosamine:Undecaprenyl-Diphospho-N-Acetylmuramoyl-L-Alanyl-Gamma-D-Glutamyl-Meso-2,6-Diaminopimeloyl-D-Alanyl-D-Alanine 4-Beta-N-Acetylglucosaminlytransferase (EC 2.4.1.227), encoded by ljh:LJP_1183c.
- UDP-N-acetylglucosamine + MurAc(oyl-L-Ala-D-gamma-Glu-L-Lys-D-Ala-D-Ala)-diphospho- undecaprenol <=> Undecaprenyl-diphospho-N-acetylmuramoyl-(N-acetylglucosamine)-L-alanyl-gamma-D-glutamyl-L-lysyl-D-alanyl-D-alanine + UDP in the cytosol. Udp-N-Acetyl-D-Glucosamine:N-Acetyl-Alpha-D-Muramyl(Oyl-L-Ala-Gamma-D-Glu-L-Lys-D-Ala-D-Ala)-Diphosphoundecaprenol 4-Beta-N-Acetylglucosaminlytransferase (EC 2.4.1.227), encoded by ljh:LJP_1183c.
- UDP-N-acetylmuramoyl-L-alanyl-D-glutamyl-L-lysine + ATP + Ala-Ala <=> UDP-N-acetylmuramoyl-L-alanyl-D-glutamyl-L-lysyl-D-alanyl-D-alanine + ADP + Phosphate + H+ in the cytosol. Udp-N-Acetylmuramoyl-L-Alanyl-D-Glutamyl-L-Lysine:Alanyl-D-Alanine Ligase (Adp-Forming) (EC 6.3.2.10), encoded by lga:LGAS_0264 or rim:ROI_16740 or halk:CUU95_12670 or slac:SKTS_14590.
- ATP + L-Lysine + UDP-N-acetylmuramoyl-L-alanyl-D-glutamate => UDP-N-acetylmuramoyl-L-alanyl-gamma-D-glutamyl-L-lysine + ADP + Phosphate + H+ in the cytosol. UDP-N-acetylmuramoyl-L-alanyl-D-glutamate:L-lysine ligase (EC 6.3.2.7), no gene assigned.
- UDP-N-acetylmuramoyl-L-alanyl-gamma-D-glutamyl-L-lysine + ATP + Ala-Ala => UDPMurAc(oyl-L-Ala-D-gamma-Glu-L-Lys-D-Ala-D-Ala) + ADP + Phosphate + H+ in the cytosol. UDP-N-acetylmuramoyl-L-alanyl-D-glutamyl-L-lysine:alanyl-D-alanine (EC 6.3.2.10), no gene assigned.